One subsystem of AGORA2 Streptococcus pneumoniae GA47033, a genome-scale metabolic model of Streptococcus pneumoniae GA47033, version 2.01: 9 reactions and 11 genes.

- Adenylyl-[ThiS protein] + S-sulfanylcysteine-[IscS protein] + Nicotinamide adenine dinucleotide phosphate - reduced <=> AMP + HS-[IscS protein] + Nicotinamide adenine dinucleotide phosphate + Thiocarboxy-[ThiS protein] in the cytosol. tRNA uracil 4-sulfurtransferase, encoded by 760828.3.371_15.peg.
- ATP + L-cysteine + 1-deoxy-D-xylulose 5-phosphate + L-tyrosine => 4-Hydroxy-benzyl alcohol + 4-Methyl-5-(2-phosphoethyl)-thiazole + L-alanine + AMP + Carbon dioxide + Water + proton + Diphosphate in the cytosol. thiazole phosphate synthesis, encoded by unknown genes and SPAR87_RS06205 and unknown genes.
- 2-Methyl-4-amino-5-hydroxymethylpyrimidine diphosphate + 4-Methyl-5-(2-phosphoethyl)-thiazole + proton => Diphosphate + Thiamin monophosphate in the cytosol. thiamine-phosphate diphosphorylase (EC 2.5.1.3), encoded by SPAR87_RS04535 or SPAR87_RS04500.
- 2-Methyl-4-amino-5-hydroxymethylpyrimidine diphosphate + 4-Methyl-5-[2-(phosphonooxy)ethyl]-1,3-thiazole-2-carboxylate + 2 proton <=> Carbon dioxide + Diphosphate + Thiamin monophosphate in the cytosol. Thiamine-phosphate diphosphorylase, encoded by 760828.3.218_5.peg or 760828.3.225_5.peg.
- ATP + Thiamin => AMP + proton + Thiamine diphosphate in the cytosol. Thiamin Pyrophosphokinase (Ec 2.7.6.2), encoded by SPAR87_RS10290.
- Water + Thiamin => 4-Amino-5-hydroxymethyl-2-methylpyrimidine + 4-Methyl-5-(2-hydroxyethyl)-thiazole + proton in the cytosol. thiaminase (EC 3.5.99.2), encoded by SPAR87_RS04520.
- 4-Amino-5-hydroxymethyl-2-methylpyrimidine + ATP => 4-Amino-2-methyl-5-phosphomethylpyrimidine + ADP + proton in the cytosol. hydroxymethylpyrimidine kinase (ATP) (EC 2.7.1.49), encoded by SPAR87_RS04540.
- 4-Amino-2-methyl-5-phosphomethylpyrimidine + ATP => 2-Methyl-4-amino-5-hydroxymethylpyrimidine diphosphate + ADP in the cytosol. phosphomethylpyrimidine kinase (EC 2.7.4.7), encoded by 760828.3.226_18.peg.
- 4-Methyl-5-(2-hydroxyethyl)-thiazole + ATP => 4-Methyl-5-(2-phosphoethyl)-thiazole + ADP + proton in the cytosol. hydroxyethylthiazole kinase (EC 2.7.1.50), encoded by SPAR87_RS04530.

Genes: SPAR87_RS04530, SPAR87_RS04540, 760828.3.226_18.peg, 760828.3.371_15.peg, SPAR87_RS06205, SPAR87_RS10290, SPAR87_RS04520, SPAR87_RS04535, SPAR87_RS04500, 760828.3.218_5.peg, 760828.3.225_5.peg

Subsystem: Thiamine metabolism